Geraniol degradation in Escherichia coli EC1856
Subsystem of AGORA2 Escherichia coli EC1856, a genome-scale metabolic model of Escherichia coli EC1856, version 2.01. It holds 4 reactions and 8 genes.

1. geranyl-diphosphate diphosphate-lyase [(3R)-linalool-forming] (GDPDPL)
   Geranyl diphosphate + H2O <=> (3R)-Linalool + Diphosphate  (cytosol)
   Genes: ECEC1856_RS20260 or WP_000424181.1

2. geranial:NAD+ oxidoreductase (GRNLOR)
   H2O + NAD+ + trans-Citral <=> Geranic acid + 2 H+ + NADH  (cytosol)
   Genes: WP_000799956.1 or ECEC1856_RS05580

3. 3-hydroxy-5-methylhex-4-enoyl-CoA:NAD+ oxidoreductase (HMHOR)
   3-Hydroxy-5-methylhex-4-enoyl-CoA + NAD+ <=> 5-Methyl-3-oxo-4-hexenoyl-CoA + H+ + NADH  (cytosol)
   Genes: ECEC1856_RS11010 or ECEC1856_RS03200

4. 3-hydroxy-3-(4-methylpent-3-en-1-yl)glutaryl-CoA acetate-lyase (HMPGCOAAL)
   3-Hydroxy-3-(4-methylpent-3-en-1-yl)glutaryl-CoA <=> 7-Methyl-3-oxo-6-octenoyl-CoA + Acetate  (cytosol)
   Genes: ECEC1856_RS06480 or WP_000224714.1